AGORA2 Morganella morganii SC01: Beta-alanine metabolism
Organism: Morganella morganii SC01
7 reactions and 16 genes.
Reactions are grouped by the subsystem they have in other AGORA2 strains.

1. Aminobutyraldehyde Dehydrogenase (ABUTD), EC 1.2.1.-, 1.2.1.19, 1.2.1.3
   4-Aminobutanal + H2O + NAD+ -> 4-Aminobutanoate + 2 H+ + NADH  (cytoplasm)
   Genes: WP_004235539.1 or WP_004236100.1 or C790_RS17260 or C790_RS13150 or C790_RS07385 or WP_004240197.1 or WP_004235112.1

2. 4-Aminobutyraldehyde:nad[c]+ oxidoreductase (ABUTR), EC 1.2.1.3
   4-Aminobutanal + H2O + NADP+ <-> 4-Aminobutanoate + 2 H+ + NADPH  (cytoplasm)
   Genes: WP_004235539.1 or WP_004236100.1 or C790_RS17260 or C790_RS13150

3. beta-Alanyl-CoA cmmonia-lyase (BACOAAL)
   beta-Alanyl-CoA <-> H+ + Ammonium + acryloyl-CoA(4-)  (cytoplasm)
   Genes: WP_004240777.1 or C790_RS10490

4. beta-Alanyl-N(pai)-methyl-L-histidine hydrolase (BAMHH)
   Anserine + H2O <-> 3-Methylhistidine + beta-alanine  (cytoplasm)
   Genes: WP_004241581.1

5. N-(D-1-carboxyethyl)-beta-alanine:NAD+ oxidoreductase(beta-alanine-forming) (CEBALAOR)
   beta-Alanopine + H2O + NAD+ <-> beta-alanine + H+ + NADH + Pyruvate  (cytoplasm)
   Genes: WP_015422448.1 or C790_RS18230 or C790_RS17310

6. N-Acetyl-beta-alanine amidohydrolase (NABALAAH)
   H2O + N-Acetyl-beta-alanine <-> Acetate + beta-alanine  (cytoplasm)
   Genes: WP_004241596.1 or C790_RS15290 or WP_004240975.1

7. Beta-Aminopropion Aldehyde:NAD+ Oxidoreductase (BAMPPALDOX)
   beta-Aminopropion aldehyde + H2O + NAD+ -> beta-alanine + 2 H+ + NADH  (cytoplasm)
   Genes: WP_004235539.1 or C790_RS13150 or WP_004236100.1 or C790_RS17260

Genes: WP_004235539.1, WP_004236100.1, C790_RS17260, C790_RS13150, C790_RS07385, WP_004240197.1, WP_004235112.1, WP_004240777.1, C790_RS10490, WP_004241581.1, WP_015422448.1, C790_RS18230, C790_RS17310, WP_004241596.1, C790_RS15290, WP_004240975.1